blankName (saracardoso/Metabolic_Models): Glycosylphosphatidylinositol (GPI)-anchor biosynthesis
Organism: Homo sapiens
29 reactions and 25 genes.

reaction | equation | compartment | EC | gene rule | PMID
MAR08379 | PI pool + UDP-N-acetylglucosamine => H+ + N-acetyl-D-glucosaminylphosphatidylinositol + UDP | cytosol | 2.4.1.198 | (PIGQ and PIGH and PIGC and PIGA) or HERC3 or PYURF or PIGP or PIGY | -
MAR08380 | H2O + N-acetyl-D-glucosaminylphosphatidylinositol => 6-(alpha-D-glucosaminyl)-1-phosphatidyl-1D-myo-inositol + acetate | cytosol | 3.5.1.89 | PIGL | -
MAR08381 | 6-(alpha-D-glucosaminyl)-1-phosphatidyl-1D-myo-inositol + palmitoyl-CoA => CoA + glucosaminyl-acylphosphatidylinositol | cytosol | 2.3.-.- | PIGW | -
MAR07185 | PI pool + UDP-N-acetylglucosamine => H+ + N-acetyl-D-glucosaminylphosphatidylinositol + UDP | endoplasmic reticulum | 2.4.1.198 | (PIGQ and PIGH and PIGC and PIGA) or HERC3 or PYURF or PIGP or PIGY | -
MAR07186 | H2O + N-acetyl-D-glucosaminylphosphatidylinositol => 6-(alpha-D-glucosaminyl)-1-phosphatidyl-1D-myo-inositol + acetate | endoplasmic reticulum | 3.5.1.89 | PIGL | -
MAR07187 | 6-(alpha-D-glucosaminyl)-1-phosphatidyl-1D-myo-inositol + palmitoyl-CoA => CoA + glucosaminyl-acylphosphatidylinositol | endoplasmic reticulum | 2.3.-.- | PIGW | -
MAR08383 | dolichyl-phosphate-D-mannose + glucosaminyl-acylphosphatidylinositol => dolichyl-phosphate + H+ + mgacpail heparan sulfate | endoplasmic reticulum | 2.4.1.- | PIGM and PIGX | -
MAR08384 | dolichyl-phosphate-D-mannose + mgacpail heparan sulfate => dolichyl-phosphate + H+ + m2gacpail heparan sulfate | endoplasmic reticulum | 2.4.1.- | PIGV | -
MAR08385 | dolichyl-phosphate-D-mannose + m2gacpail heparan sulfate => dolichyl-phosphate + H+ + m3gacpail heparan sulfate | endoplasmic reticulum | 2.4.1.- | PIGB | -
MAR08393 | m3gacpail heparan sulfate + PE-LD pool => 1,2-diacylglycerol-LD-PE pool + em3gacpail heparan sulfate | endoplasmic reticulum | - | PIGF or PIGO or PIGG | - Closed in the default model.
MAR08395 | em3gacpail heparan sulfate + PE-LD pool => 1,2-diacylglycerol-LD-PE pool + emem2gacpail heparan sulfate | endoplasmic reticulum | - | PIGF or PIGG | - Closed in the default model.
MAR08399 | emem2gacpail heparan sulfate + PE-LD pool => 1,2-diacylglycerol-LD-PE pool + gpi heparan sulfate | endoplasmic reticulum | 2.7.-.- | PIGN | - Closed in the default model.
MAR08404 | glycophosphatidylinositol-(GPI)-anchored-protein-precursor + gpi heparan sulfate => gpi_prot heparan sulfate + gpi_sig | endoplasmic reticulum | - | PIGS and PIGU and PIGT and PIGK and GPAA1 | -
MAR08405 | gpi_prot heparan sulfate + H2O => dgpi_prot heparan sulfate + H+ + palmitate | endoplasmic reticulum | 3.1.-.- | PGAP1 | -
MAR08397 | em3gacpail heparan sulfate + PE-LD pool => 1,2-diacylglycerol-LD-PE pool + em2emgacpail heparan sulfate | endoplasmic reticulum | 2.7.-.- | PIGN | - Closed in the default model.
MAR08390 | dolichyl-phosphate-D-mannose + em2emgacpail heparan sulfate => dolichyl-phosphate + H+ + mem2emgacpail heparan sulfate | endoplasmic reticulum | 2.4.1.- | PIGZ | - Closed in the default model.
MAR08407 | glycophosphatidylinositol-(GPI)-anchored-protein-precursor + mem2emgacpail heparan sulfate => gpi_sig + mem2emgacpail_prot heparan sulfate | endoplasmic reticulum | - | PIGS and PIGU and PIGT and PIGK and GPAA1 | - Closed in the default model.
MAR08398 | em2emgacpail heparan sulfate + PE-LD pool => 1,2-diacylglycerol-LD-PE pool + gpi heparan sulfate | endoplasmic reticulum | - | PIGF or PIGG | -
MAR08402 | em2emgacpail heparan sulfate + glycophosphatidylinositol-(GPI)-anchored-protein-precursor => em2emgacpail_prot heparan sulfate + gpi_sig | endoplasmic reticulum | - | PIGS and PIGU and PIGT and PIGK and GPAA1 | -
MAR08403 | em2emgacpail_prot heparan sulfate + H2O => dem2emgacpail_prot heparan sulfate + H+ + palmitate | endoplasmic reticulum | 3.1.-.- | PGAP1 | -
MAR08394 | m3gacpail heparan sulfate + PE-LD pool => 1,2-diacylglycerol-LD-PE pool + m2emgacpail heparan sulfate | endoplasmic reticulum | 2.7.-.- | PIGN | -
MAR08389 | dolichyl-phosphate-D-mannose + m2emgacpail heparan sulfate => dolichyl-phosphate + H+ + m3emgacpail heparan sulfate | endoplasmic reticulum | 2.4.1.- | PIGZ | - Closed in the default model.
MAR08401 | m3emgacpail heparan sulfate + PE-LD pool => 1,2-diacylglycerol-LD-PE pool + mem2emgacpail heparan sulfate | endoplasmic reticulum | - | PIGF or PIGO or PIGG | - Closed in the default model.
MAR08396 | m2emgacpail heparan sulfate + PE-LD pool => 1,2-diacylglycerol-LD-PE pool + em2emgacpail heparan sulfate | endoplasmic reticulum | - | PIGF or PIGO or PIGG | -
MAR08406 | glycophosphatidylinositol-(GPI)-anchored-protein-precursor + m3gacpail heparan sulfate => gpi_sig + m3gacpail_prot heparan sulfate | endoplasmic reticulum | - | PIGS and PIGU and PIGT and PIGK and GPAA1 | - Closed in the default model.
MAR08392 | m2gacpail heparan sulfate + PE-LD pool => 1,2-diacylglycerol-LD-PE pool + memgacpail heparan sulfate | endoplasmic reticulum | 2.7.-.- | PIGN | - Closed in the default model.
MAR08388 | dolichyl-phosphate-D-mannose + memgacpail heparan sulfate => dolichyl-phosphate + H+ + m2emgacpail heparan sulfate | endoplasmic reticulum | 2.4.1.- | PIGB | -
MAR08391 | mgacpail heparan sulfate + PE-LD pool => 1,2-diacylglycerol-LD-PE pool + emgacpail heparan sulfate | endoplasmic reticulum | 2.7.-.- | PIGN | -
MAR08387 | dolichyl-phosphate-D-mannose + emgacpail heparan sulfate => dolichyl-phosphate + H+ + memgacpail heparan sulfate | endoplasmic reticulum | 2.4.1.- | PIGV | -